A KEGG organism pathway
Organism: Psychrobacter sp. PAMC27889 (Prokaryotes > Bacteria > other Gammaproteobacteria > Psychrobacter)
The steps and any description are KEGG's general ones. This genome's genes are matched to them by orthology.
Only part of this genome's gene assignments is listed here.

Interactions and regulation (reference wiring, genes placed by orthology)
Key: -> activation, -| inhibition, => induced expression, =| repressed expression, --- binding, -+- dissociation, ..> indirect effect, -/- lost interaction, ... state change.
E5677_09090 [iscS] -> E5677_12145 [tusA]
E5677_12145 [tusA] -> tusD
tusD -> tusE
tusE -> mnmA (binding/association)
E5677_09090 [iscS] -> E5677_07805 [moeB]

Genes
mnmA (E5677_07870): tRNA 2-thiouridine(34) synthase MnmA [K00566; EC 2.8.1.13]
thiS (E5677_12160): sulfur carrier protein [K03154]
E5677_09585: molybdenum cofactor biosynthesis protein MoaE [K03635; EC 2.8.1.12]
moaC (E5677_09595): cyclic pyranopterin monophosphate synthase MoaC [K03637; EC 4.6.1.17]
moaB (E5677_09605): molybdenum cofactor biosynthesis protein B [K03638; EC 2.7.7.75]
moaA (E5677_09610): GTP 3',8-cyclase MoaA [K03639; EC 4.1.99.22]
E5677_12145: sulfurtransferase TusA family protein [K04085; EC 2.8.1.-]
E5677_09090: IscS subfamily cysteine desulfurase [K04487; EC 2.8.1.7]
tusD (E5677_07725): tRNA 2-thiouridine synthesizing protein D [K07235; EC 2.8.1.-]
tusE (E5677_07740): tRNA 2-thiouridine synthesizing protein E [K11179; EC 2.8.1.-]
E5677_07805: HesA\/MoeB\/ThiF family protein [K21029; EC 2.7.7.80]

The pathway described above: Sulfur relay system - Psychrobacter sp. PAMC27889
KEGG pathway psyp04122
Class: Genetic Information Processing > Folding, sorting and degradation

Ubiquitin and ubiquitin-like proteins (Ubls) are signalling messengers that control many cellular functions, such as cell proliferation, apoptosis, and DNA repair. It is suggested that Ub-protein modification evolved from prokaryotic sulfurtransfer systems. Molybdenum cofactor (Moco) and thiamin are sulfur-containing cofactors whose biosynthesis includes a key sulfur transfer step that uses unique sulfur carrier proteins, MoaD and ThiS. Ubiquitin, MoaD, and ThiS are all structurally related proteins whose C-termini are activated through adenylation by homologous E1-like enzymes. s2T biosynthesis may share similar chemistry with Moco and thiamin synthesis. In Saccharomyces cerevisiae, Urm1 and Uba4 function as part of a ubl protein conjugation system, though they have sequence homology to bacterial sulfur-transfer enzymes and the ability to function in sulfur transfer.
